AGORA 1.03 Lactobacillus reuteri F275, JCM 1112: Exchange/demand reaction
Organism: Lactobacillus reuteri F275, JCM 1112
121 reactions and 116 genes.

reaction | equation | compartment | EC | gene rule | PMID
Demand for ATP, Cytosolic | ATP + H2O => ADP + H+ + phosphate | cytosol | - | - | -
DNA replication | => DNA replication | cytosol | - | (557433.3.peg.1 and 557433.3.peg.12 and 557433.3.peg.1205 and 557433.3.peg.1220 and 557433.3.peg.1293 and 557433.3.peg.1497 and 557433.3.peg.1498 and 557433.3.peg.2 and 557433.3.peg.333 and 557433.3.peg.339 and 557433.3.peg.5 and 557433.3.peg.6 and 557433.3.peg.666 and 557433.3.peg.711 and 557433.3.peg.762 and 557433.3.peg.775 and 557433.3.peg.776 and 557433.3.peg.785 and 557433.3.peg.799 and 557433.3.peg.8 and 557433.3.peg.802 and 557433.3.peg.803) or (557433.3.peg.1 and 557433.3.peg.12 and 557433.3.peg.1205 and 557433.3.peg.1220 and 557433.3.peg.1293 and 557433.3.peg.1497 and 557433.3.peg.1498 and 557433.3.peg.2 and 557433.3.peg.333 and 557433.3.peg.339 and 557433.3.peg.5 and 557433.3.peg.6 and 557433.3.peg.666 and 557433.3.peg.762 and 557433.3.peg.770 and 557433.3.peg.775 and 557433.3.peg.776 and 557433.3.peg.785 and 557433.3.peg.799 and 557433.3.peg.8 and 557433.3.peg.802 and 557433.3.peg.803) | -
Protein biosynthesis | => Protein biosynthesis | cytosol | - | (557433.3.peg.11 and 557433.3.peg.1122 and 557433.3.peg.1196 and 557433.3.peg.1201 and 557433.3.peg.1212 and 557433.3.peg.1219 and 557433.3.peg.1237 and 557433.3.peg.1239 and 557433.3.peg.1250 and 557433.3.peg.1259 and 557433.3.peg.1266 and 557433.3.peg.1267 and 557433.3.peg.1278 and 557433.3.peg.1290 and 557433.3.peg.1291 and 557433.3.peg.1321 and 557433.3.peg.1346 and 557433.3.peg.1493 and 557433.3.peg.1494 and 557433.3.peg.1495 and 557433.3.peg.1503 and 557433.3.peg.1504 and 557433.3.peg.1509 and 557433.3.peg.151 and 557433.3.peg.1511 and 557433.3.peg.1512 and 557433.3.peg.1513 and 557433.3.peg.1517 and 557433.3.peg.1518 and 557433.3.peg.1519 and 557433.3.peg.1520 and 557433.3.peg.1521 and 557433.3.peg.1522 and 557433.3.peg.1523 and 557433.3.peg.1524 and 557433.3.peg.1525 and 557433.3.peg.1526 and 557433.3.peg.1527 and 557433.3.peg.1528 and 557433.3.peg.1529 and 557433.3.peg.1530 and 557433.3.peg.1531 and 557433.3.peg.1532 and 557433.3.peg.1533 and 557433.3.peg.1534 and 557433.3.peg.1535 and 557433.3.peg.1536 and 557433.3.peg.1537 and 557433.3.peg.1540 and 557433.3.peg.1541 and 557433.3.peg.1884 and 557433.3.peg.1903 and 557433.3.peg.1920 and 557433.3.peg.1946 and 557433.3.peg.2003 and 557433.3.peg.209 and 557433.3.peg.216 and 557433.3.peg.239 and 557433.3.peg.272 and 557433.3.peg.278 and 557433.3.peg.309 and 557433.3.peg.312 and 557433.3.peg.316 and 557433.3.peg.320 and 557433.3.peg.321 and 557433.3.peg.519 and 557433.3.peg.523 and 557433.3.peg.552 and 557433.3.peg.618 and 557433.3.peg.667 and 557433.3.peg.668 and 557433.3.peg.7 and 557433.3.peg.700 and 557433.3.peg.710 and 557433.3.peg.744 and 557433.3.peg.748 and 557433.3.peg.760 and 557433.3.peg.761 and 557433.3.peg.9 and 557433.3.peg.99) or (557433.3.peg.11 and 557433.3.peg.1196 and 557433.3.peg.1201 and 557433.3.peg.1212 and 557433.3.peg.1219 and 557433.3.peg.1237 and 557433.3.peg.1239 and 557433.3.peg.1250 and 557433.3.peg.1266 and 557433.3.peg.1267 and 557433.3.peg.1278 and 557433.3.peg.1290 and 557433.3.peg.1291 and 557433.3.peg.1321 and 557433.3.peg.1346 and 557433.3.peg.1493 and 557433.3.peg.1494 and 557433.3.peg.1495 and 557433.3.peg.1503 and 557433.3.peg.1504 and 557433.3.peg.1509 and 557433.3.peg.151 and 557433.3.peg.1511 and 557433.3.peg.1512 and 557433.3.peg.1513 and 557433.3.peg.1517 and 557433.3.peg.1518 and 557433.3.peg.1519 and 557433.3.peg.1520 and 557433.3.peg.1521 and 557433.3.peg.1522 and 557433.3.peg.1523 and 557433.3.peg.1524 and 557433.3.peg.1525 and 557433.3.peg.1526 and 557433.3.peg.1527 and 557433.3.peg.1528 and 557433.3.peg.1529 and 557433.3.peg.1530 and 557433.3.peg.1531 and 557433.3.peg.1532 and 557433.3.peg.1533 and 557433.3.peg.1534 and 557433.3.peg.1535 and 557433.3.peg.1536 and 557433.3.peg.1537 and 557433.3.peg.1540 and 557433.3.peg.1541 and 557433.3.peg.1884 and 557433.3.peg.1920 and 557433.3.peg.1946 and 557433.3.peg.2003 and 557433.3.peg.209 and 557433.3.peg.216 and 557433.3.peg.239 and 557433.3.peg.272 and 557433.3.peg.278 and 557433.3.peg.309 and 557433.3.peg.312 and 557433.3.peg.316 and 557433.3.peg.320 and 557433.3.peg.321 and 557433.3.peg.519 and 557433.3.peg.523 and 557433.3.peg.552 and 557433.3.peg.618 and 557433.3.peg.667 and 557433.3.peg.668 and 557433.3.peg.7 and 557433.3.peg.700 and 557433.3.peg.710 and 557433.3.peg.744 and 557433.3.peg.748 and 557433.3.peg.760 and 557433.3.peg.761 and 557433.3.peg.9 and 557433.3.peg.99) or (557433.3.peg.11 and 557433.3.peg.1196 and 557433.3.peg.1201 and 557433.3.peg.1212 and 557433.3.peg.1219 and 557433.3.peg.1237 and 557433.3.peg.1239 and 557433.3.peg.1250 and 557433.3.peg.1266 and 557433.3.peg.1267 and 557433.3.peg.1278 and 557433.3.peg.1290 and 557433.3.peg.1291 and 557433.3.peg.1321 and 557433.3.peg.1346 and 557433.3.peg.1493 and 557433.3.peg.1494 and 557433.3.peg.1495 and 557433.3.peg.1503 and 557433.3.peg.1504 and 557433.3.peg.1509 and 557433.3.peg.151 and 557433.3.peg.1511 and 557433.3.peg.1512 and 557433.3.peg.1513 and 557433.3.peg.1517 and 557433.3.peg.1518 and 557433.3.peg.1519 and 557433.3.peg.1520 and 557433.3.peg.1521 and 557433.3.peg.1522 and 557433.3.peg.1523 and 557433.3.peg.1524 and 557433.3.peg.1525 and 557433.3.peg.1526 and 557433.3.peg.1527 and 557433.3.peg.1528 and 557433.3.peg.1529 and 557433.3.peg.1530 and 557433.3.peg.1531 and 557433.3.peg.1532 and 557433.3.peg.1533 and 557433.3.peg.1534 and 557433.3.peg.1535 and 557433.3.peg.1536 and 557433.3.peg.1537 and 557433.3.peg.1540 and 557433.3.peg.1541 and 557433.3.peg.1903 and 557433.3.peg.1920 and 557433.3.peg.1946 and 557433.3.peg.2003 and 557433.3.peg.209 and 557433.3.peg.216 and 557433.3.peg.239 and 557433.3.peg.272 and 557433.3.peg.278 and 557433.3.peg.309 and 557433.3.peg.312 and 557433.3.peg.316 and 557433.3.peg.320 and 557433.3.peg.321 and 557433.3.peg.519 and 557433.3.peg.523 and 557433.3.peg.552 and 557433.3.peg.618 and 557433.3.peg.667 and 557433.3.peg.668 and 557433.3.peg.7 and 557433.3.peg.700 and 557433.3.peg.710 and 557433.3.peg.744 and 557433.3.peg.748 and 557433.3.peg.760 and 557433.3.peg.761 and 557433.3.peg.9 and 557433.3.peg.99) | -
RNA transcription | => RNA transcription | cytosol | - | 557433.3.peg.1198 and 557433.3.peg.1206 and 557433.3.peg.1510 and 557433.3.peg.1544 and 557433.3.peg.1545 and 557433.3.peg.20 and 557433.3.peg.2002 and 557433.3.peg.21 and 557433.3.peg.601 and 557433.3.peg.625 and 557433.3.peg.713 and 557433.3.peg.763 and 557433.3.peg.787 | -
Boundary reactions, cytosol, leaves the system: 2-Oxobutanoate; glycolaldehyde; cardiolipin (tetratetradecanoyl, n-C14:0); cardiolipin (tetrahexadecanoyl, n-C16:0); cardiolipin (tetraoctadecanoyl, n-C18:0); cardiolipin (14-methyl-pentadecanoyl, iso-C16).
Boundary reactions, cytosol, both ways: 4,5-dihydroxy-2,3-pentanedione; Produced biomass; 5,6-Dimethylbenzimidazole.
Boundary reactions, extracellular space, both ways: 4-Aminobenzoate; 4-hydroxybenzoate; 5-Methyltetrahydrofolate; chenodeoxycholate; acetate; acetaldehyde; Adenosylcobalamin; D-alanine; L-alanine; L-alanyl-L-threonine; Allantoin; L-arabinose; L-argininium(1+); L-asparagine; L-aspartate(1-); Biotin; calcium(2+); Cob(I)alamin; Cadmium; L-cysteinylglycine; Cholate; Chloride; carbon dioxide; Co2+; cytosine; Cu2+; L-cysteine; laurate; Dextrin; glycochenodeoxycholate; Diacetyl; 2-deoxy-D-ribose; ethanol; Fe2+; Fe3+; Folate; D-Galactose; glycocholate; D-gluconate; L-glutamine; L-glutamate(1-); Glycine; glycine betaine; Glycerol; proton; Hydrogen; Water; Hexadecanoate (n-C16:0); Hg2+; L-histidine; Hypoxanthine; L-isoleucine; potassium; (R)-lactate; (S)-lactate; L-leucine; L-lysinium(1+); Maltose; mannotriose (beta-1,4); Melibiose; D-Methionine; L-methionine; L-methionine-R-sulfoxide; L-Methionine Sulfoxide; magnesium; Mn2+; Sodium; Nicotinate; Ammonium; NMN; Nitrite; Nitrate; O2; octadecanoate (n-C18:0); Ornithine; Lead; L-phenylalanine; hydrogenphosphate; (R)-Pantothenate; L-proline; Putrescine; Pyridoxal; Pyridoxine; Raffinose; D-ribose; Riboflavin; D-serine; L-serine; sulfate; Spermidine; Stachyose; Succinate; Sucrose; Taurine; taurocholate; taurochenodeoxycholate; 5,6,7,8-Tetrahydrofolate; Thiamin; L-threonine; L-tryptophan; tetradecanoate (n-C14:0); L-tyrosine; uracil; Urea; L-valine; Xanthine; aldehydo-D-xylose; Zinc.

Genes: 557433.3.peg.1, 557433.3.peg.12, 557433.3.peg.1205, 557433.3.peg.1220, 557433.3.peg.1293, 557433.3.peg.1497, 557433.3.peg.1498, 557433.3.peg.2, 557433.3.peg.333, 557433.3.peg.339, 557433.3.peg.5, 557433.3.peg.6, 557433.3.peg.666, 557433.3.peg.711, 557433.3.peg.762, 557433.3.peg.775, 557433.3.peg.776, 557433.3.peg.785, 557433.3.peg.799, 557433.3.peg.8, 557433.3.peg.802, 557433.3.peg.803, 557433.3.peg.770, 557433.3.peg.11, 557433.3.peg.1122, 557433.3.peg.1196, 557433.3.peg.1201, 557433.3.peg.1212, 557433.3.peg.1219, 557433.3.peg.1237, 557433.3.peg.1239, 557433.3.peg.1250, 557433.3.peg.1259, 557433.3.peg.1266, 557433.3.peg.1267, 557433.3.peg.1278, 557433.3.peg.1290, 557433.3.peg.1291, 557433.3.peg.1321, 557433.3.peg.1346, 557433.3.peg.1493, 557433.3.peg.1494, 557433.3.peg.1495, 557433.3.peg.1503, 557433.3.peg.1504, 557433.3.peg.1509, 557433.3.peg.151, 557433.3.peg.1511, 557433.3.peg.1512, 557433.3.peg.1513, 557433.3.peg.1517, 557433.3.peg.1518, 557433.3.peg.1519, 557433.3.peg.1520, 557433.3.peg.1521, 557433.3.peg.1522, 557433.3.peg.1523, 557433.3.peg.1524, 557433.3.peg.1525, 557433.3.peg.1526, 557433.3.peg.1527, 557433.3.peg.1528, 557433.3.peg.1529, 557433.3.peg.1530, 557433.3.peg.1531, 557433.3.peg.1532, 557433.3.peg.1533, 557433.3.peg.1534, 557433.3.peg.1535, 557433.3.peg.1536, 557433.3.peg.1537, 557433.3.peg.1540, 557433.3.peg.1541, 557433.3.peg.1884, 557433.3.peg.1903, 557433.3.peg.1920, 557433.3.peg.1946, 557433.3.peg.2003, 557433.3.peg.209, 557433.3.peg.216, 557433.3.peg.239, 557433.3.peg.272, 557433.3.peg.278, 557433.3.peg.309, 557433.3.peg.312, 557433.3.peg.316, 557433.3.peg.320, 557433.3.peg.321, 557433.3.peg.519, 557433.3.peg.523, 557433.3.peg.552, 557433.3.peg.618, 557433.3.peg.667, 557433.3.peg.668, 557433.3.peg.7, 557433.3.peg.700, 557433.3.peg.710, 557433.3.peg.744, 557433.3.peg.748, 557433.3.peg.760, 557433.3.peg.761, 557433.3.peg.9, 557433.3.peg.99, 557433.3.peg.1198, 557433.3.peg.1206, 557433.3.peg.1510, 557433.3.peg.1544, 557433.3.peg.1545, 557433.3.peg.20, 557433.3.peg.2002, 557433.3.peg.21, 557433.3.peg.601, 557433.3.peg.625, 557433.3.peg.713, 557433.3.peg.763, 557433.3.peg.787